Gvaginalis_draftGEM_v4 (V-Varga/Vaginomics__GEMs_MCMM): Aminobenzoate degradation
Organism: an organism or community that the file does not name
3 reactions and 1 gene.

1. R09274
   4 Carboxy 2 hydroxy 6 methoxy 6 oxohexa 2 4 dienoate <-> Methanol + 2 Pyrone 4 6 dicarboxylate  (system)
   Note: Included by getKEGGModelForOrganism (without HMMs). Spontaneous reaction

2. 3 hydroxyamino phenol hydroxymutase, EC 5.4.4.3
   3_Hydroxyaminophenol <-> Aminohydroquinone  (system)
   Genes: Gvaginalis_WP_004112221.1
   Note: Included by getKEGGModelForOrganism (using HMMs)

3. 3 hydroxyamino phenol hydroxymutase, EC 5.4.4.3
   3_Hydroxyaminophenol <-> 4_Aminocatechol  (system)
   Genes: Gvaginalis_WP_004112221.1
   Note: Included by getKEGGModelForOrganism (using HMMs)